# Fatty acid biosynthesis - Acinetobacter baumannii AB307-0294
KEGG pathway abb00061
Organism: Acinetobacter baumannii AB307-0294 (Prokaryotes > Bacteria > other Gammaproteobacteria > Acinetobacter)
Derived from the reference map by orthology, which does not show that the pathway is active here.
Class: Metabolism > Lipid metabolism

## Fatty acid biosynthesis, elongation (module M00083, complete in this genome)
Step 1: Acetyl-[acyl-carrier protein] + Malonyl-[acyl-carrier protein] => Acetoacetyl-[acp]. Acetyl-[acyl-carrier protein] + Malonyl-[acyl-carrier protein] <=> Acetoacetyl-[acp] + CO2 + Acyl-carrier protein (R04355, EC 2.3.1.41). Catalysed by 3-oxoacyl-[acyl-carrier-protein] synthase I: fabB (ABBFA_02728).
Step 2: Acetoacetyl-[acp] <=> (3R)-3-Hydroxybutanoyl-[acyl-carrier protein]. (3R)-3-Hydroxybutanoyl-[acyl-carrier protein] + NADP+ <=> Acetoacetyl-[acp] + NADPH + H+ (R04533, EC 1.1.1.100). Catalysed by 3-oxoacyl-[acyl-carrier protein] reductase: fabG_3 (ABBFA_01393), fabG_4 (ABBFA_01575), fabG_6 (ABBFA_02049), fabG_9 (ABBFA_02770).
Step 3: (3R)-3-Hydroxybutanoyl-[acyl-carrier protein] <=> But-2-enoyl-[acyl-carrier protein]. (3R)-3-Hydroxybutanoyl-[acyl-carrier protein] <=> But-2-enoyl-[acyl-carrier protein] + H2O (R04428, EC 4.2.1.59). Catalysed by 3-hydroxyacyl-[acyl-carrier-protein] dehydratase: fabZ (ABBFA_01461).
Step 4: But-2-enoyl-[acyl-carrier protein] <=> Butyryl-[acp]. Butyryl-[acp] + NAD+ <=> But-2-enoyl-[acyl-carrier protein] + NADH + H+ (R04429, EC 1.3.1.9). Catalysed by enoyl-[acyl-carrier protein] reductase I: fabI (ABBFA_02995). Alternatively: Butyryl-[acp] + NADP+ <=> But-2-enoyl-[acyl-carrier protein] + NADPH + H+ (R04430, EC 1.3.1.10). Catalysed by enoyl-[acyl-carrier protein] reductase I: fabI.
Step 5: Butyryl-[acp] + Malonyl-[acyl-carrier protein] => 3-Oxohexanoyl-[acp]. Butyryl-[acp] + Malonyl-[acyl-carrier protein] <=> 3-Oxohexanoyl-[acp] + CO2 + Acyl-carrier protein (R04952, EC 2.3.1.41). Catalysed by 3-oxoacyl-[acyl-carrier-protein] synthase I: fabB.
Step 6: 3-Oxohexanoyl-[acp] <=> (3R)-3-Hydroxyhexanoyl-[acyl-carrier protein]. (3R)-3-Hydroxyhexanoyl-[acyl-carrier protein] + NADP+ <=> 3-Oxohexanoyl-[acp] + NADPH + H+ (R04953, EC 1.1.1.100). Catalysed by 3-oxoacyl-[acyl-carrier protein] reductase: fabG_3, fabG_4, fabG_6, fabG_9.
Step 7: (3R)-3-Hydroxyhexanoyl-[acyl-carrier protein] <=> trans-Hex-2-enoyl-[acp]. (3R)-3-Hydroxyhexanoyl-[acyl-carrier protein] <=> trans-Hex-2-enoyl-[acp] + H2O (R04954, EC 4.2.1.59). Catalysed by 3-hydroxyacyl-[acyl-carrier-protein] dehydratase: fabZ.
Step 8: trans-Hex-2-enoyl-[acp] <=> Hexanoyl-[acp]. Hexanoyl-[acp] + NAD+ <=> trans-Hex-2-enoyl-[acp] + NADH + H+ (R04955, EC 1.3.1.9). Catalysed by enoyl-[acyl-carrier protein] reductase I: fabI. Alternatively: Hexanoyl-[acp] + NADP+ <=> trans-Hex-2-enoyl-[acp] + NADPH + H+ (R04956, EC 1.3.1.10). Catalysed by enoyl-[acyl-carrier protein] reductase I: fabI.
Step 9: Hexanoyl-[acp] + Malonyl-[acyl-carrier protein] => 3-Oxooctanoyl-[acp]. Hexanoyl-[acp] + Malonyl-[acyl-carrier protein] <=> 3-Oxooctanoyl-[acp] + CO2 + Acyl-carrier protein (R04957, EC 2.3.1.41). Catalysed by 3-oxoacyl-[acyl-carrier-protein] synthase I: fabB.
Step 10: 3-Oxooctanoyl-[acp] <=> (3R)-3-Hydroxyoctanoyl-[acyl-carrier protein]. (3R)-3-Hydroxyoctanoyl-[acyl-carrier protein] + NADP+ <=> 3-Oxooctanoyl-[acp] + NADPH + H+ (R04536, EC 1.1.1.100). Catalysed by 3-oxoacyl-[acyl-carrier protein] reductase: fabG_3, fabG_4, fabG_6, fabG_9.
Step 11: (3R)-3-Hydroxyoctanoyl-[acyl-carrier protein] <=> trans-Oct-2-enoyl-[acp]. (3R)-3-Hydroxyoctanoyl-[acyl-carrier protein] <=> trans-Oct-2-enoyl-[acp] + H2O (R04537, EC 4.2.1.59). Catalysed by 3-hydroxyacyl-[acyl-carrier-protein] dehydratase: fabZ.
Step 12: trans-Oct-2-enoyl-[acp] <=> Octanoyl-[acp]. Octanoyl-[acp] + NAD+ <=> trans-Oct-2-enoyl-[acp] + NADH + H+ (R04958, EC 1.3.1.9). Catalysed by enoyl-[acyl-carrier protein] reductase I: fabI. Alternatively: Octanoyl-[acp] + NADP+ <=> trans-Oct-2-enoyl-[acp] + NADPH + H+ (R04959, EC 1.3.1.10). Catalysed by enoyl-[acyl-carrier protein] reductase I: fabI.
Step 13: Octanoyl-[acp] + Malonyl-[acyl-carrier protein] => 3-Oxodecanoyl-[acp]. Octanoyl-[acp] + Malonyl-[acyl-carrier protein] <=> 3-Oxodecanoyl-[acp] + CO2 + Acyl-carrier protein (R04960, EC 2.3.1.41). Catalysed by 3-oxoacyl-[acyl-carrier-protein] synthase I: fabB.
Step 14: 3-Oxodecanoyl-[acp] <=> (3R)-3-Hydroxydecanoyl-[acyl-carrier protein]. (3R)-3-Hydroxydecanoyl-[acyl-carrier protein] + NADP+ <=> 3-Oxodecanoyl-[acp] + NADPH (R04534, EC 1.1.1.100). Catalysed by 3-oxoacyl-[acyl-carrier protein] reductase: fabG_3, fabG_4, fabG_6, fabG_9.
Step 15: (3R)-3-Hydroxydecanoyl-[acyl-carrier protein] <=> trans-Dec-2-enoyl-[acp]. (3R)-3-Hydroxydecanoyl-[acyl-carrier protein] <=> trans-Dec-2-enoyl-[acp] + H2O (R04535, EC 4.2.1.59). Catalysed by 3-hydroxyacyl-[acyl-carrier-protein] dehydratase: fabZ.
Step 16: trans-Dec-2-enoyl-[acp] <=> Decanoyl-[acp]. Decanoyl-[acp] + NAD+ <=> trans-Dec-2-enoyl-[acp] + NADH + H+ (R04961, EC 1.3.1.9). Catalysed by enoyl-[acyl-carrier protein] reductase I: fabI. Alternatively: Decanoyl-[acp] + NADP+ <=> trans-Dec-2-enoyl-[acp] + NADPH + H+ (R04962, EC 1.3.1.10). Catalysed by enoyl-[acyl-carrier protein] reductase I: fabI.
Step 17: Decanoyl-[acp] + Malonyl-[acyl-carrier protein] => 3-Oxododecanoyl-[acp]. Decanoyl-[acp] + Malonyl-[acyl-carrier protein] <=> 3-Oxododecanoyl-[acp] + CO2 + Acyl-carrier protein (R04963, EC 2.3.1.41). Catalysed by 3-oxoacyl-[acyl-carrier-protein] synthase I: fabB.
Step 18: 3-Oxododecanoyl-[acp] <=> (3R)-3-Hydroxydodecanoyl-[acyl-carrier protein]. (3R)-3-Hydroxydodecanoyl-[acyl-carrier protein] + NADP+ <=> 3-Oxododecanoyl-[acp] + NADPH + H+ (R04964, EC 1.1.1.100). Catalysed by 3-oxoacyl-[acyl-carrier protein] reductase: fabG_3, fabG_4, fabG_6, fabG_9.
Step 19: (3R)-3-Hydroxydodecanoyl-[acyl-carrier protein] <=> trans-Dodec-2-enoyl-[acp]. (3R)-3-Hydroxydodecanoyl-[acyl-carrier protein] <=> trans-Dodec-2-enoyl-[acp] + H2O (R04965, EC 4.2.1.59). Catalysed by 3-hydroxyacyl-[acyl-carrier-protein] dehydratase: fabZ.
Step 20: trans-Dodec-2-enoyl-[acp] <=> Dodecanoyl-[acyl-carrier protein]. Dodecanoyl-[acyl-carrier protein] + NAD+ <=> trans-Dodec-2-enoyl-[acp] + NADH + H+ (R04724, EC 1.3.1.9). Catalysed by enoyl-[acyl-carrier protein] reductase I: fabI. Alternatively: Dodecanoyl-[acyl-carrier protein] + NADP+ <=> trans-Dodec-2-enoyl-[acp] + NADPH + H+ (R04725, EC 1.3.1.10). Catalysed by enoyl-[acyl-carrier protein] reductase I: fabI.
Step 21: Dodecanoyl-[acyl-carrier protein] + Malonyl-[acyl-carrier protein] => 3-Oxotetradecanoyl-[acp]. Dodecanoyl-[acyl-carrier protein] + Malonyl-[acyl-carrier protein] <=> 3-Oxotetradecanoyl-[acp] + CO2 + Acyl-carrier protein (R04726, EC 2.3.1.41). Catalysed by 3-oxoacyl-[acyl-carrier-protein] synthase I: fabB.
Step 22: 3-Oxotetradecanoyl-[acp] <=> (3R)-3-Hydroxytetradecanoyl-[acyl-carrier protein]. (3R)-3-Hydroxytetradecanoyl-[acyl-carrier protein] + NADP+ <=> 3-Oxotetradecanoyl-[acp] + NADPH + H+ (R04566, EC 1.1.1.100). Catalysed by 3-oxoacyl-[acyl-carrier protein] reductase: fabG_3, fabG_4, fabG_6, fabG_9.
Step 23: (3R)-3-Hydroxytetradecanoyl-[acyl-carrier protein] <=> trans-Tetradec-2-enoyl-[acp]. (3R)-3-Hydroxytetradecanoyl-[acyl-carrier protein] <=> trans-Tetradec-2-enoyl-[acp] + H2O (R04568, EC 4.2.1.59). Catalysed by 3-hydroxyacyl-[acyl-carrier-protein] dehydratase: fabZ.
Step 24: trans-Tetradec-2-enoyl-[acp] <=> Tetradecanoyl-[acp]. Tetradecanoyl-[acp] + NAD+ <=> trans-Tetradec-2-enoyl-[acp] + NADH + H+ (R04966, EC 1.3.1.9). Catalysed by enoyl-[acyl-carrier protein] reductase I: fabI. Alternatively: Tetradecanoyl-[acp] + NADP+ <=> trans-Tetradec-2-enoyl-[acp] + NADPH + H+ (R04967, EC 1.3.1.10). Catalysed by enoyl-[acyl-carrier protein] reductase I: fabI.
Step 25: Tetradecanoyl-[acp] + Malonyl-[acyl-carrier protein] => 3-Oxohexadecanoyl-[acp]. Tetradecanoyl-[acp] + Malonyl-[acyl-carrier protein] <=> 3-Oxohexadecanoyl-[acp] + CO2 + Acyl-carrier protein (R04968, EC 2.3.1.41). Catalysed by 3-oxoacyl-[acyl-carrier-protein] synthase I: fabB.
Step 26: 3-Oxohexadecanoyl-[acp] <=> (3R)-3-Hydroxypalmitoyl-[acyl-carrier protein]. (3R)-3-Hydroxypalmitoyl-[acyl-carrier protein] + NADP+ <=> 3-Oxohexadecanoyl-[acp] + NADPH + H+ (R04543, EC 1.1.1.100). Catalysed by 3-oxoacyl-[acyl-carrier protein] reductase: fabG_3, fabG_4, fabG_6, fabG_9.
Step 27: (3R)-3-Hydroxypalmitoyl-[acyl-carrier protein] <=> trans-Hexadec-2-enoyl-[acp]. (3R)-3-Hydroxypalmitoyl-[acyl-carrier protein] <=> trans-Hexadec-2-enoyl-[acp] + H2O (R04544, EC 4.2.1.59). Catalysed by 3-hydroxyacyl-[acyl-carrier-protein] dehydratase: fabZ.
Step 28: trans-Hexadec-2-enoyl-[acp] <=> Hexadecanoyl-[acp]. Hexadecanoyl-[acp] + NAD+ <=> trans-Hexadec-2-enoyl-[acp] + NADH + H+ (R04969, EC 1.3.1.9). Catalysed by enoyl-[acyl-carrier protein] reductase I: fabI. Alternatively: Hexadecanoyl-[acp] + NADP+ <=> trans-Hexadec-2-enoyl-[acp] + NADPH + H+ (R04970, EC 1.3.1.10). Catalysed by enoyl-[acyl-carrier protein] reductase I: fabI.

## Fatty acid biosynthesis, initiation (module M00082, partly present)
Step 1: Acetyl-CoA <=> Malonyl-CoA. ATP + Acetyl-CoA + HCO3- <=> ADP + Orthophosphate + Malonyl-CoA (R00742, EC 6.4.1.2). Catalysed by acetyl-CoA carboxylase, biotin carboxylase subunit: accC_1 (ABBFA_01414); acetyl-CoA carboxylase carboxyl transferase subunit alpha: accA (ABBFA_02928); acetyl-CoA carboxylase carboxyl transferase subunit beta: accD (ABBFA_00596); acetyl-CoA carboxylase biotin carboxyl carrier protein: accB (ABBFA_01415); acetyl-CoA/propionyl-CoA/long-chain acyl-CoA carboxylase, biotin carboxylase, biotin carboxyl carrier protein: accC_2 (ABBFA_02231).
Step 2: Malonyl-CoA => Malonyl-[acyl-carrier protein]. Malonyl-CoA + Acyl-carrier protein <=> CoA + Malonyl-[acyl-carrier protein] (R01626, EC 2.3.1.39). Catalysed by [acyl-carrier-protein] S-malonyltransferase: fabD_2 (ABBFA_02771).
Step 3: From the substrate of step 1: Acetyl-CoA => Acetyl-[acyl-carrier protein]. Reaction R01624. No gene is listed for this step.
Step 4: Acetyl-[acyl-carrier protein] + Malonyl-[acyl-carrier protein] => Acetoacetyl-[acp]. Reaction R04355 (fabB), as in step 1 of module M00083.

## Further reactions
  Hexadecanoic acid => Palmitoyl-CoA. ATP + Hexadecanoic acid + CoA <=> AMP + Palmitoyl-CoA + Diphosphate (R01280, EC 6.2.1.3). Catalysed by long-chain-fatty-acid---CoA ligase: fadD_3 (ABBFA_03296).
  Acyl-[acyl-carrier protein] + Malonyl-[acyl-carrier protein] => 3-Oxoacyl-[acyl-carrier protein]. Acyl-[acyl-carrier protein] + Malonyl-[acyl-carrier protein] <=> 3-Oxoacyl-[acyl-carrier protein] + CO2 + Acyl-carrier protein (R02768, EC 2.3.1.41). Catalysed by 3-oxoacyl-[acyl-carrier-protein] synthase I: fabB.
  3-Oxoacyl-[acyl-carrier protein] <=> (3R)-3-Hydroxyacyl-[acyl-carrier protein]. (3R)-3-Hydroxyacyl-[acyl-carrier protein] + NADP+ <=> 3-Oxoacyl-[acyl-carrier protein] + NADPH + H+ (R02767, EC 1.1.1.100). Catalysed by 3-oxoacyl-[acyl-carrier protein] reductase: fabG_3, fabG_4, fabG_6, fabG_9.
  (3R)-3-Hydroxyacyl-[acyl-carrier protein] <=> trans-2,3-Dehydroacyl-[acyl-carrier protein]. (3R)-3-Hydroxyacyl-[acyl-carrier protein] <=> trans-2,3-Dehydroacyl-[acyl-carrier protein] + H2O (R10208, EC 4.2.1.59). Catalysed by 3-hydroxyacyl-[acyl-carrier-protein] dehydratase: fabZ.
  trans-2,3-Dehydroacyl-[acyl-carrier protein] <=> Acyl-[acyl-carrier protein]. Acyl-[acyl-carrier protein] + NAD+ <=> trans-2,3-Dehydroacyl-[acyl-carrier protein] + NADH + H+ (R01403, EC 1.3.1.9). Catalysed by enoyl-[acyl-carrier protein] reductase I: fabI.
  trans-2,3-Dehydroacyl-[acyl-carrier protein] <=> Acyl-[acyl-carrier protein]. Acyl-[acyl-carrier protein] + NADP+ <=> trans-2,3-Dehydroacyl-[acyl-carrier protein] + NADPH + H+ (R01404, EC 1.3.1.10). Catalysed by enoyl-[acyl-carrier protein] reductase I: fabI.
  Hexadecanoyl-[acp] + Malonyl-[acyl-carrier protein] => 3-Oxostearoyl-[acp]. Hexadecanoyl-[acp] + Malonyl-[acyl-carrier protein] <=> 3-Oxostearoyl-[acp] + Acyl-carrier protein + CO2 (R07762, EC 2.3.1.41). Catalysed by 3-oxoacyl-[acyl-carrier-protein] synthase I: fabB.
  3-Oxostearoyl-[acp] <=> (3R)-3-Hydroxyoctadecanoyl-[acyl-carrier protein]. 3-Oxostearoyl-[acp] + NADPH + H+ <=> (3R)-3-Hydroxyoctadecanoyl-[acyl-carrier protein] + NADP+ (R07763, EC 1.1.1.100). Catalysed by 3-oxoacyl-[acyl-carrier protein] reductase: fabG_3, fabG_4, fabG_6, fabG_9.
  (3R)-3-Hydroxyoctadecanoyl-[acyl-carrier protein] <=> (2E)-Octadecenoyl-[acp]. (3R)-3-Hydroxyoctadecanoyl-[acyl-carrier protein] <=> (2E)-Octadecenoyl-[acp] + H2O (R07764, EC 2.3.1.-, 4.2.1.-). Catalysed by 3-hydroxyacyl-[acyl-carrier-protein] dehydratase: fabZ.
  (2E)-Octadecenoyl-[acp] <=> Octadecanoyl-[acyl-carrier protein]. (2E)-Octadecenoyl-[acp] + NADH + H+ <=> Octadecanoyl-[acyl-carrier protein] + NAD+ (R07765, EC 1.3.1.9). Catalysed by enoyl-[acyl-carrier protein] reductase I: fabI.
  Long-chain fatty acid => Long-chain acyl-CoA. ATP + Long-chain fatty acid + CoA <=> AMP + Diphosphate + Long-chain acyl-CoA (R00390, EC 6.2.1.3). Catalysed by long-chain-fatty-acid---CoA ligase: fadD_3.

## Other genes on the map
  acpP (ABBFA_02769): Acyl carrier protein [K02078]

## Modules complete in this genome
  beta-Oxidation, acyl-CoA synthesis (M00086)
  Fatty acid biosynthesis, elongation (M00083)
